A KEGG organism pathway
Organism: Massilia sp. H-1 (Prokaryotes > Bacteria > Pseudomonadati > Pseudomonadota)
Derived from the reference map by orthology, which does not show that the pathway is active here.
Only part of this genome's gene assignments is listed here.

[Reactions]
* (S)-2-Acetolactate <=> 3-Hydroxy-3-methyl-2-oxobutanoic acid (R05071, EC 1.1.1.86). Catalysed by ketol-acid reductoisomerase: ilvC (LP419_32585).
* 3-Hydroxy-3-methyl-2-oxobutanoic acid <=> (R)-2,3-Dihydroxy-3-methylbutanoate. (R)-2,3-Dihydroxy-3-methylbutanoate + NADP+ <=> 3-Hydroxy-3-methyl-2-oxobutanoic acid + NADPH + H+ (R04440, EC 1.1.1.86). Catalysed by ketol-acid reductoisomerase: ilvC.
* (S)-2-Aceto-2-hydroxybutanoate <=> (R)-3-Hydroxy-3-methyl-2-oxopentanoate (R05069, EC 1.1.1.86). Catalysed by ketol-acid reductoisomerase: ilvC.
* (R)-3-Hydroxy-3-methyl-2-oxopentanoate <=> (R)-2,3-Dihydroxy-3-methylpentanoate. (R)-2,3-Dihydroxy-3-methylpentanoate + NADP+ <=> (R)-3-Hydroxy-3-methyl-2-oxopentanoate + NADPH + H+ (R05068, EC 1.1.1.86). Catalysed by ketol-acid reductoisomerase: ilvC.
* 5-(5-Phospho-D-ribosylaminoformimino)-1-(5-phosphoribosyl)-imidazole-4-carboxamide <=> N-(5'-Phospho-D-1'-ribulosylformimino)-5-amino-1-(5''-phospho-D-ribosyl)-4-imidazolecarboxamide (R04640, EC 5.3.1.16). Catalysed by phosphoribosylformimino-5-aminoimidazole carboxamide ribotide isomerase: hisA (LP419_20885).
* N-(5'-Phospho-D-1'-ribulosylformimino)-5-amino-1-(5''-phospho-D-ribosyl)-4-imidazolecarboxamide <=> D-erythro-1-(Imidazol-4-yl)glycerol 3-phosphate. N-(5'-Phospho-D-1'-ribulosylformimino)-5-amino-1-(5''-phospho-D-ribosyl)-4-imidazolecarboxamide + L-Glutamine <=> D-erythro-1-(Imidazol-4-yl)glycerol 3-phosphate + 1-(5'-Phosphoribosyl)-5-amino-4-imidazolecarboxamide + L-Glutamate (R04558, EC 4.3.2.10). Catalysed by imidazole glycerol-phosphate synthase subunit HisH: hisH (LP419_28535).
* Glycine <=> Ammonia. Glycine + Tetrahydrofolate + NAD+ <=> 5,10-Methylenetetrahydrofolate + Ammonia + CO2 + NADH + H+ (R01221, EC 1.4.1.27). Catalysed by glycine cleavage system H protein: gcvH (LP419_37075).
* 2-Phospho-4-(cytidine 5'-diphospho)-2-C-methyl-D-erythritol <=> 2-C-Methyl-D-erythritol 2,4-cyclodiphosphate. 2-Phospho-4-(cytidine 5'-diphospho)-2-C-methyl-D-erythritol <=> 2-C-Methyl-D-erythritol 2,4-cyclodiphosphate + CMP (R05637, EC 4.6.1.12). Catalysed by 2-C-methyl-D-erythritol 2,4-cyclodiphosphate synthase: ispF (LP419_32890).
* Acetyl-CoA + Oxaloacetate <=> Citrate. Citrate + CoA <=> Acetyl-CoA + H2O + Oxaloacetate (R00351, EC 2.3.3.1). Catalysed by citrate synthase: gltA (LP419_31600).
* 1-(2-Carboxyphenylamino)-1-deoxy-D-ribulose 5-phosphate <=> Indoleglycerol phosphate. 1-(2-Carboxyphenylamino)-1-deoxy-D-ribulose 5-phosphate <=> Indoleglycerol phosphate + CO2 + H2O (R03508, EC 4.1.1.48). Catalysed by indole-3-glycerol phosphate synthase: trpC (LP419_14400).
* L-Histidine => Hercynine. L-Histidine + 3 S-Adenosyl-L-methionine + H+ <=> Hercynine + 3 S-Adenosyl-L-homocysteine (R01169, EC 2.1.1.44). Catalysed by L-histidine Nalpha-methyltransferase: egtD (LP419_03465).
* sn-Glycerol 3-phosphate <=> 1-Acyl-sn-glycerol 3-phosphate. Acyl phosphate + sn-Glycerol 3-phosphate <=> 1-Acyl-sn-glycerol 3-phosphate + Orthophosphate (R12241, EC 2.3.1.275). Catalysed by acyl phosphate:glycerol-3-phosphate acyltransferase: plsY (LP419_26110).

This pathway is Biosynthesis of secondary metabolites - Massilia sp. H-1.
KEGG pathway mash01110
Class: Pathway map
